One subsystem of 1328.20 (emmamglass/ProbioticsAndWomensHealth), a genome-scale metabolic model of Streptococcus anginosus: 7 reactions and 9 genes.
The model file names no subsystems; reactions are grouped by the subsystem or pathway that their identifiers have in BiGG, VMH, KEGG or MetaCyc, so a group may be only a fragment of its pathway.
Identifiers like lagg:B0E33_10030 are KEGG genes, often of other species, which seem to stand in for this genome's matching genes.

1. 2-phenylacetamide amidohydrolase, EC 3.5.1.4
   2-Phenylacetamide + H2O + H+ <-> PACT + NH3  (cytosol)
   Genes: lagg:B0E33_10030 or fbt:D770_25305

2. Phenylacetate-Coa Ligase, EC 6.2.1.30
   ATP + CoA + PACT -> Phenylacetyl-CoA + PPi + AMP + 2 H+  (cytosol)
   Genes: dwd:DSCW_47150 or dba:Dbac_1405

3. Caffeoyl-CoA O-methyltransferase, EC 2.1.1.104
   S-Adenosyl-L-methionine + Caffeoyl-CoA <-> S-Adenosyl-homocysteine + Feruloyl-CoA + H+  (cytosol)
   Genes: sgn:SGRA_1551

4. Acetaldehyde Dehydrogenase (Acetylating), EC 1.2.1.10
   NAD + CoA + Acetaldehyde <-> NADH + Acetyl-CoA + H+  (cytosol)
   Genes: sang:SAIN_0081

5. 3-Hydroxyadipyl-Coa Dehydrogenase, EC 1.1.1.157, 1.1.1.35
   (3S)-3-Hydroxyadipyl-CoA + NAD <-> 3-Oxoadipyl-CoA + NADH + H+  (cytosol)
   Genes: sans:DK43_05425

6. 2,3-Dehydroadipyl-Coa Hydratase, EC 4.2.1.17
   (3S)-3-Hydroxyadipyl-CoA <-> 5-Carboxy-2-pentenoyl-CoA + H2O  (cytosol)
   Genes: dex:HWD60_13890

7. Phenylalanine Transaminase, EC 2.6.1.1, 2.6.1.5, 2.6.1.57
   L-Glutamate + Phenylpyruvate <-> 2-Oxoglutarate + L-Phenylalanine  (cytosol)
   Genes: mdv:C5Q96_00430

Subsystem: Phenylalanine metabolism